Glycosylphosphatidylinositol (GPI)-anchor biosynthesis in Homo sapiens
Subsystem of testTissueModel (opencobra/cobratoolbox), a genome-scale metabolic model of Homo sapiens. It holds 36 reactions and 23 genes.

- 0.1 Dolichyl phosphate D-mannose, human liver homolog + glucosaminyl-acylphosphatidylinositol -> 0.1 Dolichol phosphate, human liver homolog + H+ + mannosyl-glucosaminyl-acylphosphatidylinositiol (H2) in the endoplasmic reticulum. GlcN-acylPI mannosyltransferase, endoplasmic reticulum, encoded by (PIGM) and (PIGX).
- mannosyl-glucosaminyl-acylphosphatidylinositiol (H2) + phosphatidylethanolamine (homo sapiens) -> diacylglycerol (homo sapiens) + phosphoethanolaminyl-mannosyl-glucosylaminyl-acylphosphatidylinositol (H5) in the endoplasmic reticulum. H2 phosphoethanolaminyl transferase, endoplasmic reticulum, encoded by (PIGN) or (PIGN).
- 0.1 Dolichyl phosphate D-mannose, human liver homolog + phosphoethanolaminyl-mannosyl-glucosylaminyl-acylphosphatidylinositol (H5) -> 0.1 Dolichol phosphate, human liver homolog + H+ + (mannosyl),(phosphoethanolaminyl)-mannosyl-glucosylaminyl-acylphosphatidylinositol (B) in the endoplasmic reticulum. H5 mannosyltransferase, endoplasmic reticulum, encoded by PIGV.
- 0.1 Dolichyl phosphate D-mannose, human liver homolog + (mannosyl),(phosphoethanolaminyl)-mannosyl-glucosylaminyl-acylphosphatidylinositol (B) -> 0.1 Dolichol phosphate, human liver homolog + H+ + (dimannosyl),(phosphoethanolaminyl)-mannosyl-glucosylaminyl-acylphosphatidylinositol (H6) in the endoplasmic reticulum. B mannosyltransferase, endoplasmic reticulum, encoded by PIGB.
- (dimannosyl),(phosphoethanolaminyl)-mannosyl-glucosylaminyl-acylphosphatidylinositol (H6) + phosphatidylethanolamine (homo sapiens) -> diacylglycerol (homo sapiens) + (phosphoethanolaminyl-dimannosyl),(phosphoethanolaminyl)-mannosyl-glucosaminyl-acylphosphatidylinositol (H7) in the endoplasmic reticulum. H6 phosphoethanolaminyl transferase, endoplasmic reticulum, encoded by (PIGO) and (PIGF) or (PIGO) and (PIGF) or (PIGF) and (PIGO) or (PIGO) and (PIGF).
- (phosphoethanolaminyl-dimannosyl),(phosphoethanolaminyl)-mannosyl-glucosaminyl-acylphosphatidylinositol (H7) + phosphatidylethanolamine (homo sapiens) -> diacylglycerol (homo sapiens) + glycophosphatidylinositol (GPI) anchor precursor (3-(phosphoethanolaminyl-mannosyl)-glucosaminyl-acylphosphatidylinositol) (H8) in the endoplasmic reticulum. H7 phosphoethanolaminyl transferase, endoplasmic reticulum, encoded by (PIGF) and (PIGG) or (PIGF) and (PIGG).
- 0.1 Dolichyl phosphate D-mannose, human liver homolog + glycophosphatidylinositol (GPI) anchor precursor (3-(phosphoethanolaminyl-mannosyl)-glucosaminyl-acylphosphatidylinositol) (H8) -> 0.1 Dolichol phosphate, human liver homolog + H+ + mannosyl-3-(phosphoethanolaminyl-mannosyl)-glucosaminyl-acylphosphatidylinositol (M4A) in the endoplasmic reticulum. H8 mannosyltransferase, endoplasmic reticulum, encoded by PIGZ.
- mannosyl-3-(phosphoethanolaminyl-mannosyl)-glucosaminyl-acylphosphatidylinositol (M4A) + glycophosphatidylinositol (GPI)-anchored protein precursor -> glycophosphatidylinositol (GPI) signal sequence (C-terminal peptide) + mannosyl-3-(phosphoethanolaminyl-mannosyl)-glucosaminyl-acylphosphatidylinositol-Protein (M4A) in the endoplasmic reticulum. M4A transamidase, endoplasmic reticulum, encoded by (PIGK) and (GPAA1) and (PIGU) and (PIGS). EC 2.6.-.-
NCD
- 0.1 Dolichyl phosphate D-mannose, human uterine homolog + glycophosphatidylinositol (GPI) anchor precursor (3-(phosphoethanolaminyl-mannosyl)-glucosaminyl-acylphosphatidylinositol) (H8) -> 0.1 Dolichol phosphate, human uterine homolog + H+ + mannosyl-3-(phosphoethanolaminyl-mannosyl)-glucosaminyl-acylphosphatidylinositol (M4A) in the endoplasmic reticulum. H8 mannosyltransferase, endoplasmic reticulum, encoded by PIGZ.
- glycophosphatidylinositol (GPI) anchor precursor (3-(phosphoethanolaminyl-mannosyl)-glucosaminyl-acylphosphatidylinositol) (H8) + glycophosphatidylinositol (GPI)-anchored protein precursor -> glycophosphatidylinositol (GPI)-anchored protein + glycophosphatidylinositol (GPI) signal sequence (C-terminal peptide) in the endoplasmic reticulum. H8 transamidase, endoplasmic reticulum, encoded by (PIGK) and (GPAA1) and (PIGU) and (PIGS) and (PIGT). EC 2.6.-.-
NCD
- glycophosphatidylinositol (GPI)-anchored protein + H2O -> deacylated-glycophosphatidylinositol (GPI)-anchored protein + H+ + Hexadecanoate (n-C16:0) in the endoplasmic reticulum. glycophosphatidylinositol (GPI) deacylase, endoplasmic reticulum, encoded by PGAP1.
- 0.1 Dolichyl phosphate D-mannose, human liver homolog + (phosphoethanolaminyl-dimannosyl),(phosphoethanolaminyl)-mannosyl-glucosaminyl-acylphosphatidylinositol (H7) -> 0.1 Dolichol phosphate, human liver homolog + H+ + ({[(mannosyl),(phosphoethanolaminyl)]-dimannosyl},{phosphoethanolaminyl})-mannosyl-glucosaminyl-acylphosphatidylinositol (M4B) in the endoplasmic reticulum. H7 mannosyltransferase, endoplasmic reticulum, encoded by PIGZ.
- ({[(mannosyl),(phosphoethanolaminyl)]-dimannosyl},{phosphoethanolaminyl})-mannosyl-glucosaminyl-acylphosphatidylinositol (M4B) + phosphatidylethanolamine (homo sapiens) -> diacylglycerol (homo sapiens) + mannosyl-3-(phosphoethanolaminyl-mannosyl)-glucosaminyl-acylphosphatidylinositol (M4A) in the endoplasmic reticulum. M4B phosphoethanolaminyl transferase, endoplasmic reticulum, encoded by (PIGF) and (PIGG) or (PIGF) and (PIGG).
- ({[(mannosyl),(phosphoethanolaminyl)]-dimannosyl},{phosphoethanolaminyl})-mannosyl-glucosaminyl-acylphosphatidylinositol (M4B) + glycophosphatidylinositol (GPI)-anchored protein precursor -> glycophosphatidylinositol (GPI) signal sequence (C-terminal peptide) + ({[(mannosyl),(phosphoethanolaminyl)]-dimannosyl},{phosphoethanolaminyl})-mannosyl-glucosaminyl-acylphosphatidylinositol-Protein (M4B) in the endoplasmic reticulum. M4B transamidase, endoplasmic reticulum, encoded by (PIGK) and (PIGU) and (GPAA1) and (PIGS) and (PIGT). EC 2.6.-.-
NCD
- 0.1 Dolichyl phosphate D-mannose, human uterine homolog + (phosphoethanolaminyl-dimannosyl),(phosphoethanolaminyl)-mannosyl-glucosaminyl-acylphosphatidylinositol (H7) -> 0.1 Dolichol phosphate, human uterine homolog + H+ + ({[(mannosyl),(phosphoethanolaminyl)]-dimannosyl},{phosphoethanolaminyl})-mannosyl-glucosaminyl-acylphosphatidylinositol (M4B) in the endoplasmic reticulum. H7 mannosyltransferase, endoplasmic reticulum, encoded by PIGZ.
- (phosphoethanolaminyl-dimannosyl),(phosphoethanolaminyl)-mannosyl-glucosaminyl-acylphosphatidylinositol (H7) + glycophosphatidylinositol (GPI)-anchored protein precursor -> (phosphoethanolaminyl-dimannosyl),(phosphoethanolaminyl)-mannosyl-glucosaminyl-acylphosphatidylinositol + glycophosphatidylinositol (GPI) signal sequence (C-terminal peptide) in the endoplasmic reticulum. H7' transamidase, endoplasmic reticulum, encoded by (PIGK) and (GPAA1) and (PIGU) and (PIGS) and (PIGT). EC 2.6.-.-
NCD
- (phosphoethanolaminyl-dimannosyl),(phosphoethanolaminyl)-mannosyl-glucosaminyl-acylphosphatidylinositol + H2O -> deacylated-(phosphoethanolaminyl-dimannosyl),(phosphoethanolaminyl)-mannosyl-glucosaminyl-acylphosphatidylinositol + H+ + Hexadecanoate (n-C16:0) in the endoplasmic reticulum. glycophosphatidylinositol (GPI) deacylase, endoplasmic reticulum, encoded by PGAP1.
- 0.1 Dolichyl phosphate D-mannose, human liver homolog + (dimannosyl),(phosphoethanolaminyl)-mannosyl-glucosylaminyl-acylphosphatidylinositol (H6) -> 0.1 Dolichol phosphate, human liver homolog + H+ + (trimannosyl),(phosphoethanolaminyl)-mannosyl-glucosaminyl-acylphosphatidylinositol (M4C) in the endoplasmic reticulum. H6 mannosyltransferase, endoplasmic reticulum, encoded by PIGZ.
- (trimannosyl),(phosphoethanolaminyl)-mannosyl-glucosaminyl-acylphosphatidylinositol (M4C) + phosphatidylethanolamine (homo sapiens) -> diacylglycerol (homo sapiens) + ({[(mannosyl),(phosphoethanolaminyl)]-dimannosyl},{phosphoethanolaminyl})-mannosyl-glucosaminyl-acylphosphatidylinositol (M4B) in the endoplasmic reticulum. M4C phosphoethanolaminyl transferase, endoplasmic reticulum, encoded by (PIGO) and (PIGF) or (PIGF) and (PIGO) or (PIGO) and (PIGF) or (PIGO) and (PIGF).
- 0.1 Dolichyl phosphate D-mannose, human uterine homolog + (dimannosyl),(phosphoethanolaminyl)-mannosyl-glucosylaminyl-acylphosphatidylinositol (H6) -> 0.1 Dolichol phosphate, human uterine homolog + H+ + (trimannosyl),(phosphoethanolaminyl)-mannosyl-glucosaminyl-acylphosphatidylinositol (M4C) in the endoplasmic reticulum. H6 mannosyltransferase, endoplasmic reticulum, encoded by PIGZ.
- 0.1 Dolichyl phosphate D-mannose, human uterine homolog + (mannosyl),(phosphoethanolaminyl)-mannosyl-glucosylaminyl-acylphosphatidylinositol (B) -> 0.1 Dolichol phosphate, human uterine homolog + H+ + (dimannosyl),(phosphoethanolaminyl)-mannosyl-glucosylaminyl-acylphosphatidylinositol (H6) in the endoplasmic reticulum. B mannosyltransferase, endoplasmic reticulum, encoded by PIGB.
- 0.1 Dolichyl phosphate D-mannose, human uterine homolog + phosphoethanolaminyl-mannosyl-glucosylaminyl-acylphosphatidylinositol (H5) -> 0.1 Dolichol phosphate, human uterine homolog + H+ + (mannosyl),(phosphoethanolaminyl)-mannosyl-glucosylaminyl-acylphosphatidylinositol (B) in the endoplasmic reticulum. H5 mannosyltransferase, endoplasmic reticulum, encoded by PIGV.
- 0.1 Dolichyl phosphate D-mannose, human liver homolog + mannosyl-glucosaminyl-acylphosphatidylinositiol (H2) -> 0.1 Dolichol phosphate, human liver homolog + H+ + dimannosyl-glucosaminyl-acylphosphatidylinositol (H3) in the endoplasmic reticulum. H2 mannosyltransferase, endoplasmic reticulum, encoded by PIGV.
- dimannosyl-glucosaminyl-acylphosphatidylinositol (H3) + phosphatidylethanolamine (homo sapiens) -> diacylglycerol (homo sapiens) + (mannosyl),(phosphoethanolaminyl)-mannosyl-glucosylaminyl-acylphosphatidylinositol (B) in the endoplasmic reticulum. H3 phosphoethanolaminyl transferase, endoplasmic reticulum, encoded by (PIGN) or (PIGN).
- 0.1 Dolichyl phosphate D-mannose, human liver homolog + dimannosyl-glucosaminyl-acylphosphatidylinositol (H3) -> 0.1 Dolichol phosphate, human liver homolog + H+ + trimannosyl-glucosaminyl-acylphosphatidylinositol (H4) in the endoplasmic reticulum. H3 mannosyltransferase, endoplasmic reticulum, encoded by PIGB.
- trimannosyl-glucosaminyl-acylphosphatidylinositol (H4) + phosphatidylethanolamine (homo sapiens) -> diacylglycerol (homo sapiens) + phosphoethanolaminyl-trimannosyl-glucosaminyl-acylphosphatidylinositol (H6') in the endoplasmic reticulum. H4 phosphoethanolaminyl transferase, endoplasmic reticulum, encoded by (PIGO) and (PIGF) or (PIGO) and (PIGF) or (PIGF) and (PIGO) or (PIGO) and (PIGF).
- phosphoethanolaminyl-trimannosyl-glucosaminyl-acylphosphatidylinositol (H6') + phosphatidylethanolamine (homo sapiens) -> diacylglycerol (homo sapiens) + (phosphoethanolaminyl-mannosyl),(phosphoethanolaminyl)-dimannosyl-glucosaminyl-acylphosphatidylinositol (H7') in the endoplasmic reticulum. H6' phosphoethanolaminyl transferase, endoplasmic reticulum, encoded by (PIGF) and (PIGG) or (PIGF) and (PIGG).
- (phosphoethanolaminyl-mannosyl),(phosphoethanolaminyl)-dimannosyl-glucosaminyl-acylphosphatidylinositol (H7') + phosphatidylethanolamine (homo sapiens) -> diacylglycerol (homo sapiens) + glycophosphatidylinositol (GPI) anchor precursor (3-(phosphoethanolaminyl-mannosyl)-glucosaminyl-acylphosphatidylinositol) (H8) in the endoplasmic reticulum. H7' phosphoethanolaminyl transferase, endoplasmic reticulum, encoded by (PIGN) or (PIGN).
- phosphoethanolaminyl-trimannosyl-glucosaminyl-acylphosphatidylinositol (H6') + phosphatidylethanolamine (homo sapiens) -> diacylglycerol (homo sapiens) + (phosphoethanolaminyl-dimannosyl),(phosphoethanolaminyl)-mannosyl-glucosaminyl-acylphosphatidylinositol (H7) in the endoplasmic reticulum. H6' phosphoethanolaminyl transferase, endoplasmic reticulum, encoded by (PIGN) or (PIGN).
- trimannosyl-glucosaminyl-acylphosphatidylinositol (H4) + phosphatidylethanolamine (homo sapiens) -> diacylglycerol (homo sapiens) + (dimannosyl),(phosphoethanolaminyl)-mannosyl-glucosylaminyl-acylphosphatidylinositol (H6) in the endoplasmic reticulum. H4 phosphoethanolaminyl transferase, endoplasmic reticulum, encoded by (PIGN) or (PIGN).
- 0.1 Dolichyl phosphate D-mannose, human uterine homolog + dimannosyl-glucosaminyl-acylphosphatidylinositol (H3) -> 0.1 Dolichol phosphate, human uterine homolog + H+ + trimannosyl-glucosaminyl-acylphosphatidylinositol (H4) in the endoplasmic reticulum. H3 mannosyltransferase, endoplasmic reticulum, encoded by PIGB.
- 0.1 Dolichyl phosphate D-mannose, human uterine homolog + mannosyl-glucosaminyl-acylphosphatidylinositiol (H2) -> 0.1 Dolichol phosphate, human uterine homolog + H+ + dimannosyl-glucosaminyl-acylphosphatidylinositol (H3) in the endoplasmic reticulum. H2 mannosyltransferase, endoplasmic reticulum, encoded by PIGV.
- 0.1 Dolichyl phosphate D-mannose, human uterine homolog + glucosaminyl-acylphosphatidylinositol -> 0.1 Dolichol phosphate, human uterine homolog + H+ + mannosyl-glucosaminyl-acylphosphatidylinositiol (H2) in the endoplasmic reticulum. GlcN-acylPI mannosyltransferase, endoplasmic reticulum, encoded by (PIGM) and (PIGX).
- phosphatidylinositol (homo sapiens) + UDP-N-acetyl-D-glucosamine -> N-Acetyl-D-glucosaminylphosphatidylinositol + H+ + UDP in the cytosol. phosphatidylinositol N-acetylglucosaminyltransferase (EC 2.4.1.198), encoded by (PIGC) and (PIGP) and (PIGH) and (PIGA) and (PIGQ) and (DPM2) or (PIGC) and (PIGP) and (PIGQ) and (PIGA) and (PIGH) and (DPM2) or (PIGC) and (PIGQ) and (PIGP) and (PIGA) and (PIGH) and (DPM2) or (PIGP) and (PIGA) and (PIGH) and (PIGQ) and (DPM2) and (PIGC) or (PIGC) and (PIGP) and (PIGQ) and (PIGA) and (PIGH) and (DPM2) or (PIGP) and (PIGQ) and (PIGA) and (PIGH) and (DPM2) and (PIGC) or (PIGQ) and (PIGP) and (PIGA) and (PIGH) and (PIGC) and (DPM2) or (PIGC) and (PIGP) and (PIGQ) and (PIGA) and (PIGH) and (DPM2) or (PIGC) and (PIGQ) and (PIGP) and (PIGA) and (PIGH) and (DPM2) or (PIGC) and (PIGP) and (PIGA) and (PIGH) and (PIGQ) and (DPM2) or (PIGP) and (PIGH) and (PIGQ) and (PIGA) and (PIGC) and (DPM2) or (PIGP) and (PIGQ) and (PIGH) and (PIGA) and (DPM2) and (PIGC) or (PIGQ) and (PIGP) and (PIGA) and (PIGH) and (DPM2) and (PIGC) or (PIGC) and (PIGP) and (PIGA) and (PIGH) and (PIGQ) and (DPM2) or (PIGC) and (PIGP) and (PIGA) and (PIGH) and (PIGQ) and (DPM2) or (PIGP) and (PIGA) and (PIGH) and (PIGQ) and (PIGC) and (DPM2) or (PIGP) and (PIGQ) and (PIGA) and (PIGH) and (DPM2) and (PIGC) or (PIGP) and (PIGQ) and (PIGA) and (PIGH) and (DPM2) and (PIGC) or (PIGC) and (PIGP) and (PIGQ) and (PIGH) and (PIGA) and (DPM2) or (PIGQ) and (PIGP) and (PIGA) and (PIGH) and (PIGC) and (DPM2) or (PIGP) and (PIGH) and (PIGQ) and (PIGA) and (DPM2) and (PIGC) or (PIGC) and (PIGP) and (PIGA) and (PIGH) and (PIGQ) and (DPM2) or (PIGP) and (PIGA) and (PIGQ) and (PIGH) and (PIGC) and (DPM2) or (PIGP) and (PIGH) and (PIGA) and (PIGQ) and (DPM2) and (PIGC) or (PIGC) and (PIGQ) and (PIGP) and (PIGH) and (PIGA) and (DPM2) or (PIGC) and (PIGP) and (PIGA) and (PIGH) and (PIGQ) and (DPM2) or (PIGC) and (PIGP) and (PIGQ) and (PIGA) and (PIGH) and (DPM2) or (PIGC) and (PIGP) and (PIGQ) and (PIGA) and (PIGH) and (DPM2) or (PIGP) and (PIGA) and (PIGH) and (PIGQ) and (DPM2) and (PIGC) or (PIGP) and (PIGQ) and (PIGA) and (PIGH) and (PIGC) and (DPM2) or (PIGP) and (PIGH) and (PIGA) and (PIGQ) and (DPM2) and (PIGC) or (PIGC) and (PIGP) and (PIGA) and (PIGQ) and (PIGH) and (DPM2) or (PIGC) and (PIGP) and (PIGA) and (PIGH) and (PIGQ) and (DPM2) or (PIGC) and (PIGP) and (PIGA) and (PIGQ) and (PIGH) and (DPM2) or (PIGP) and (PIGH) and (PIGA) and (PIGQ) and (PIGC) and (DPM2) or (PIGC) and (PIGP) and (PIGQ) and (PIGA) and (PIGH) and (DPM2) or (PIGC) and (PIGQ) and (PIGP) and (PIGA) and (PIGH) and (DPM2) or (PIGP) and (PIGQ) and (PIGH) and (PIGA) and (PIGC) and (DPM2) or (PIGC) and (PIGP) and (PIGQ) and (PIGA) and (PIGH) and (DPM2) or (PIGC) and (PIGP) and (PIGA) and (PIGQ) and (PIGH) and (DPM2) or (PIGC) and (PIGP) and (PIGQ) and (PIGA) and (PIGH) and (DPM2) or (PIGP) and (PIGC) and (PIGQ) and (PIGA) and (PIGH) and (DPM2) or (PIGC) and (PIGP) and (PIGA) and (PIGH) and (PIGQ) and (DPM2) or (PIGC) and (PIGP) and (PIGA) and (PIGH) and (PIGQ) and (DPM2) or (PIGP) and (PIGQ) and (PIGA) and (PIGH) and (PIGC) and (DPM2) or (PIGP) and (PIGA) and (PIGH) and (PIGQ) and (DPM2) and (PIGC) or (PIGP) and (PIGA) and (PIGH) and (PIGQ) and (DPM2) and (PIGC) or (PIGC) and (PIGP) and (PIGH) and (PIGA) and (PIGQ) and (DPM2) or (PIGP) and (PIGQ) and (PIGA) and (PIGH) and (PIGC) and (DPM2) or (PIGC) and (PIGP) and (PIGQ) and (PIGA) and (PIGH) and (DPM2) or (PIGC) and (PIGP) and (PIGA) and (PIGQ) and (PIGH) and (DPM2) or (PIGP) and (PIGQ) and (PIGA) and (PIGH) and (DPM2) and (PIGC) or (PIGP) and (PIGA) and (PIGH) and (PIGQ) and (DPM2) and (PIGC) or (PIGP) and (PIGQ) and (PIGH) and (PIGA) and (PIGC) and (DPM2) or (PIGP) and (PIGQ) and (PIGA) and (PIGH) and (PIGC) and (DPM2) or (PIGC) and (PIGP) and (PIGQ) and (PIGH) and (PIGA) and (DPM2) or (PIGP) and (PIGQ) and (PIGH) and (PIGA) and (DPM2) and (PIGC) or (PIGP) and (PIGQ) and (PIGA) and (PIGH) and (DPM2) and (PIGC) or (PIGP) and (PIGA) and (PIGQ) and (PIGH) and (PIGC) and (DPM2) or (PIGP) and (PIGQ) and (PIGA) and (PIGH) and (PIGC) and (DPM2) or (PIGC) and (PIGP) and (PIGQ) and (PIGA) and (PIGH) and (DPM2) or (PIGC) and (PIGP) and (PIGH) and (PIGQ) and (PIGA) and (DPM2) or (PIGP) and (PIGA) and (PIGQ) and (PIGH) and (DPM2) and (PIGC) or (PIGQ) and (PIGP) and (PIGH) and (PIGA) and (PIGC) and (DPM2) or (PIGP) and (PIGQ) and (PIGH) and (PIGA) and (DPM2) and (PIGC) or (PIGP) and (PIGA) and (PIGH) and (PIGQ) and (DPM2) and (PIGC) or (PIGC) and (PIGQ) and (PIGP) and (PIGA) and (PIGH) and (DPM2) or (PIGP) and (PIGA) and (PIGH) and (PIGQ) and (DPM2) and (PIGC) or (PIGC) and (PIGP) and (PIGQ) and (PIGA) and (PIGH) and (DPM2) or (PIGC) and (PIGP) and (PIGH) and (PIGA) and (PIGQ) and (DPM2) or (PIGC) and (PIGP) and (PIGQ) and (PIGH) and (PIGA) and (DPM2) or (PIGP) and (PIGA) and (PIGH) and (PIGQ) and (PIGC) and (DPM2).
- N-Acetyl-D-glucosaminylphosphatidylinositol + H2O -> Acetate + D-glucosaminylphosphatidylinositol in the cytosol. N-acetylglucosaminylphosphatidylinositol deacetylase (EC 3.5.1.89), encoded by PIGL.
- D-glucosaminylphosphatidylinositol + Palmitoyl-CoA (n-C16:0CoA) -> CoA + glucosaminyl-acylphosphatidylinositol in the cytosol. glucosaminylphosphatidyl inositol acetyltransferase, encoded by PIGW. EC 2.3.-.-
NCD